One subsystem of The Consensus Genome-Scale Metabolic Model of Yeast (hongzhonglu/digital_cell_course), a genome-scale metabolic model of Saccharomyces cerevisiae S288C: 27 reactions and 6 genes.

1. peroxisomal acyl-CoA thioesterase, EC 3.1.2.2
   decanoyl-CoA + H2O → CoA + decanoate + H+  (peroxisome)
   Genes: TES1 [YJR019C]
   Evidence: PMID 10092594

2. peroxisomal acyl-CoA thioesterase, EC 3.1.2.2
   H2O + lauroyl-CoA → CoA + H+ + laurate  (peroxisome)
   Genes: TES1 [YJR019C]
   Evidence: PMID 10092594

3. peroxisomal acyl-CoA thioesterase, EC 3.1.2.2
   H2O + palmitoyl-CoA → CoA + H+ + palmitate  (peroxisome)
   Genes: TES1 [YJR019C]
   Evidence: PMID 10092594

4. peroxisomal acyl-CoA thioesterase, EC 3.1.2.2
   H2O + myristoyl-CoA → CoA + H+ + myristate  (peroxisome)
   Genes: TES1 [YJR019C]
   Evidence: PMID 10092594

5. peroxisomal acyl-CoA thioesterase, EC 3.1.2.2
   H2O + stearoyl-CoA → CoA + H+ + stearate  (peroxisome)
   Genes: TES1 [YJR019C]
   Evidence: PMID 10092594

6. peroxisomal acyl-CoA thioesterase, EC 3.1.2.2
   H2O + octanoyl-CoA → CoA + H+ + octanoate  (peroxisome)
   Genes: TES1 [YJR019C]
   Evidence: PMID 10092594

7. enoyl-ACP reductase (butanoyl-ACP), EC 1.3.1.104
   H+ + NADPH + trans-but-2-enoyl-ACP → NADP(+) + butanoyl-ACP  (mitochondrion)
   Genes: ETR1 [YBR026C]
   Evidence: PMID 11509667

8. enoyl-ACP reductase (hexanoyl-ACP), EC 1.3.1.104
   H+ + NADPH + trans-hex-2-enoyl-ACP → NADP(+) + hexanoyl-ACP  (mitochondrion)
   Genes: ETR1 [YBR026C]
   Evidence: PMID 11509667

9. enoyl-ACP reductase (octanoyl-ACP), EC 1.3.1.104
   H+ + NADPH + trans-oct-2-enoyl-ACP → NADP(+) + octanoyl-ACP  (mitochondrion)
   Genes: ETR1 [YBR026C]
   Evidence: PMID 11509667

10. elongase II or III (3-oxoicosanoyl-CoA), EC 2.3.1.199
   malonyl-CoA + H+ + stearoyl-CoA → CO2 + CoA + 3-oxoicosanoyl-CoA  (endoplasmic reticulum membrane)
   Genes: ELO2 [YCR034W] or ELO3 [YLR372W]
   Evidence: PMID 22345606

11. B-ketoacyl-CoA reductase (3-hydroxyicosanoyl-CoA), EC 1.1.1.330
   H+ + 3-oxoicosanoyl-CoA + NADPH → NADP(+) + 3-hydroxyicosanoyl-CoA  (endoplasmic reticulum membrane)
   Genes: IFA38 [YBR159W]
   Evidence: PMID 22345606

12. elongase II or III (3-oxodocosanoyl-CoA), EC 2.3.1.199
   malonyl-CoA + H+ + icosanoyl-CoA → CO2 + CoA + 3-oxodocosanoyl-CoA  (endoplasmic reticulum membrane)
   Genes: ELO2 [YCR034W] or ELO3 [YLR372W]
   Evidence: PMID 22345606

13. B-ketoacyl-CoA reductase (3-hydroxydocosanoyl-CoA), EC 1.1.1.330
   H+ + 3-oxodocosanoyl-CoA + NADPH → NADP(+) + 3-hydroxydocosanoyl-CoA  (endoplasmic reticulum membrane)
   Genes: IFA38 [YBR159W]
   Evidence: PMID 22345606

14. elongase II or III (3-oxotetracosanoyl-CoA), EC 2.3.1.199
   malonyl-CoA + H+ + docosanoyl-CoA → CO2 + CoA + 3-oxotetracosanoyl-CoA  (endoplasmic reticulum membrane)
   Genes: ELO2 [YCR034W] or ELO3 [YLR372W]
   Evidence: PMID 22345606

15. B-ketoacyl-CoA reductase (3-hydroxytetracosanoyl-CoA), EC 1.1.1.330
   H+ + 3-oxotetracosanoyl-CoA + NADPH → NADP(+) + 3-hydroxytetracosanoyl-CoA  (endoplasmic reticulum membrane)
   Genes: IFA38 [YBR159W]
   Evidence: PMID 22345606
   Note: MetaNetX ID curated (PR #220)

16. elongase III (3-oxohexacosanoyl-CoA), EC 2.3.1.199
   malonyl-CoA + H+ + tetracosanoyl-CoA → CO2 + CoA + 3-oxohexacosanoyl-CoA  (endoplasmic reticulum membrane)
   Genes: ELO3 [YLR372W]
   Evidence: PMID 22345606

17. B-ketoacyl-CoA reductase ((S)-3-hydroxyhexacosanoyl-CoA), EC 1.1.1.330
   H+ + 3-oxohexacosanoyl-CoA + NADPH → NADP(+) + (S)-3-hydroxyhexacosanoyl-CoA  (endoplasmic reticulum membrane)
   Genes: IFA38 [YBR159W]
   Evidence: PMID 22345606

18. B-ketoacyl-CoA reductase ((S)-3-hydroxytetradecanoyl-CoA), EC 1.1.1.330
   H+ + 3-oxotetradecanoyl-CoA + NADPH → NADP(+) + (S)-3-hydroxytetradecanoyl-CoA  (endoplasmic reticulum membrane)
   Genes: IFA38 [YBR159W]
   Evidence: PMID 22345606

19. B-ketoacyl-CoA reductase ((S)-3-hydroxypalmitoyl-CoA), EC 1.1.1.330
   H+ + 3-oxopalmitoyl-CoA + NADPH → NADP(+) + (S)-3-hydroxypalmitoyl-CoA  (endoplasmic reticulum membrane)
   Genes: IFA38 [YBR159W]
   Evidence: PMID 22345606

20. B-ketoacyl-CoA reductase (3-hydroxyoctadecanoyl-CoA), EC 1.1.1.330
   H+ + 3-oxooctadecanoyl-CoA + NADPH → NADP(+) + 3-hydroxyoctadecanoyl-CoA  (endoplasmic reticulum membrane)
   Genes: IFA38 [YBR159W]
   Evidence: PMID 22345606

21. palmitoyl-CoA desaturase (n-C16:0CoA -> n-C16:1CoA), ER membrane, EC 1.14.19.1
   H+ + palmitoyl-CoA + oxygen + NADH → 2 H2O + palmitoleoyl-CoA(4-) + NAD  (endoplasmic reticulum membrane)
   Genes: OLE1 [YGL055W]
   Evidence: PMID 22345606

22. stearoyl-CoA desaturase (n-C18:0CoA -> n-C18:1CoA), ER membrane, EC 1.14.19.1
   H+ + stearoyl-CoA + oxygen + NADH → 2 H2O + NAD + oleoyl-CoA  (endoplasmic reticulum membrane)
   Genes: OLE1 [YGL055W]
   Evidence: PMID 22345606

23. peroxisomal acyl-CoA thioesterase (4:0), EC 3.1.2.2
   H2O + butanoyl-CoA → CoA + 5 H+ + butyrate  (peroxisome)
   Genes: TES1 [YJR019C]
   Evidence: PMID 16490786
   Note: model.S(608,926) curated (PR #222)

24. peroxisomal acyl-CoA thioesterase (6:0), EC 3.1.2.2
   H2O + hexanoyl-CoA → CoA + 5 H+ + hexanoate  (peroxisome)
   Genes: TES1 [YJR019C]
   Evidence: PMID 16490786
   Note: model.S(608,927) curated (PR #222)

25. peroxisomal acyl-CoA thioesterase (16:1), EC 3.1.2.2
   H2O + palmitoleoyl-CoA(4-) → CoA + H+ + palmitoleate  (peroxisome)
   Genes: TES1 [YJR019C]
   Evidence: PMID 16490786

26. peroxisomal acyl-CoA thioesterase (18:1), EC 3.1.2.2
   H2O + oleoyl-CoA → CoA + H+ + oleate  (peroxisome)
   Genes: TES1 [YJR019C]
   Evidence: PMID 16490786

27. palmitoyl-CoA hydrolase, EC 3.1.2.-, 3.1.2.2
   H2O + trans-2,cis-9-octadecadienoyl-CoA → CoA + H+ + (9Z,12Z)-octadecadienoate  (cytoplasm)
   Note: metabolites observed in metabolomics data (PR #156)

Subsystem: Biosynthesis of unsaturated fatty acids